blankName (saracardoso/Metabolic_Models): Protein degradation
Organism: Homo sapiens
35 reactions and 21 genes.

1. MAR05258
   albumin + 608 ATP + 1216 H2O => 608 ADP + 63 alanine + 27 arginine + 17 asparagine + 36 aspartate + 35 cysteine + 62 glutamate + 20 glutamine + 13 glycine + 619 H+ + 16 histidine + 9 isoleucine + 64 leucine + 60 lysine + 7 methionine + 35 phenylalanine + 608 Pi + 24 proline + 28 serine + 29 threonine + 2 tryptophan + 19 tyrosine + 43 valine  (cytosol)
   Genes: ALB Closed in the default model.

2. MAR05259
   albumin [lysosome] + 608 ATP [lysosome] + 1216 H2O [lysosome] => 608 ADP [lysosome] + 63 alanine [lysosome] + 27 arginine [lysosome] + 17 asparagine [lysosome] + 36 aspartate [lysosome] + 35 cysteine [lysosome] + 62 glutamate [lysosome] + 20 glutamine [lysosome] + 13 glycine [lysosome] + 619 H+ [cytosol] + 16 histidine [lysosome] + 9 isoleucine [lysosome] + 64 leucine [lysosome] + 60 lysine [lysosome] + 7 methionine [lysosome] + 35 phenylalanine [lysosome] + 608 Pi [lysosome] + 24 proline [lysosome] + 28 serine [lysosome] + 29 threonine [lysosome] + 2 tryptophan [lysosome] + 19 tyrosine [lysosome] + 43 valine [lysosome]
   Genes: CTSA or CTSG or LGMN or CTSZ or CTSH or CTSC or CTSD or NAPSA or CTSL or CTSV or CTSK or CTSS or CTSB or TPP1 or CTSW or CTSF or CTSE or CTSO Closed in the default model.

3. MAR05260
   antichymotrypsin + 422 ATP + 844 H2O => 422 ADP + 34 alanine + 16 arginine + 19 asparagine + 25 aspartate + 3 cysteine + 29 glutamate + 17 glutamine + 16 glycine + 434 H+ + 9 histidine + 20 isoleucine + 59 leucine + 26 lysine + 14 methionine + 25 phenylalanine + 422 Pi + 16 proline + 30 serine + 29 threonine + 3 tryptophan + 9 tyrosine + 24 valine  (cytosol) Closed in the default model.

4. MAR05261
   antichymotrypsin + 422 ATP + 844 H2O => 422 ADP + 34 alanine + 16 arginine + 19 asparagine + 25 aspartate + 3 cysteine + 29 glutamate + 17 glutamine + 16 glycine + 434 H+ + 9 histidine + 20 isoleucine + 59 leucine + 26 lysine + 14 methionine + 25 phenylalanine + 422 Pi + 16 proline + 30 serine + 29 threonine + 3 tryptophan + 9 tyrosine + 24 valine  (lysosome)
   Genes: CTSA or CTSG or LGMN or CTSZ or CTSH or CTSC or CTSD or NAPSA or CTSL or CTSV or CTSK or CTSS or CTSB or TPP1 or CTSW or CTSF or CTSE or CTSO Closed in the default model.

5. MAR05262
   antitrypsin + 417 ATP + 834 H2O => 417 ADP + 26 alanine + 7 arginine + 19 asparagine + 24 aspartate + 3 cysteine + 32 glutamate + 18 glutamine + 24 glycine + 432 H+ + 13 histidine + 20 isoleucine + 51 leucine + 34 lysine + 10 methionine + 27 phenylalanine + 417 Pi + 19 proline + 25 serine + 30 threonine + 3 tryptophan + 6 tyrosine + 27 valine  (cytosol) Closed in the default model.

6. MAR05263
   antitrypsin + 417 ATP + 834 H2O => 417 ADP + 26 alanine + 7 arginine + 19 asparagine + 24 aspartate + 3 cysteine + 32 glutamate + 18 glutamine + 24 glycine + 432 H+ + 13 histidine + 20 isoleucine + 51 leucine + 34 lysine + 10 methionine + 27 phenylalanine + 417 Pi + 19 proline + 25 serine + 30 threonine + 3 tryptophan + 6 tyrosine + 27 valine  (lysosome)
   Genes: CTSA or CTSG or LGMN or CTSZ or CTSH or CTSC or CTSD or NAPSA or CTSL or CTSV or CTSK or CTSS or CTSB or TPP1 or CTSW or CTSF or CTSE or CTSO Closed in the default model.

7. MAR05264
   apoB100 + 4560 ATP + 9120 H2O => 4560 ADP + 275 alanine + 150 arginine + 247 asparagine + 233 aspartate + 25 cysteine + 298 glutamate + 230 glutamine + 207 glycine + 4584 H+ + 115 histidine + 285 isoleucine + 533 leucine + 357 lysine + 79 methionine + 224 phenylalanine + 4560 Pi + 171 proline + 392 serine + 300 threonine + 37 tryptophan + 151 tyrosine + 252 valine  (cytosol) Closed in the default model.

8. MAR05265
   apoB100 + 4560 ATP + 9120 H2O => 4560 ADP + 275 alanine + 150 arginine + 247 asparagine + 233 aspartate + 25 cysteine + 298 glutamate + 230 glutamine + 207 glycine + 4584 H+ + 115 histidine + 285 isoleucine + 533 leucine + 357 lysine + 79 methionine + 224 phenylalanine + 4560 Pi + 171 proline + 392 serine + 300 threonine + 37 tryptophan + 151 tyrosine + 252 valine  (lysosome)
   Genes: CTSA or CTSG or LGMN or CTSZ or CTSH or CTSC or CTSD or NAPSA or CTSL or CTSV or CTSK or CTSS or CTSB or TPP1 or CTSW or CTSF or CTSE or CTSO

9. MAR05266
   apo-[ACP] + 123 ATP + 246 H2O => 123 ADP + 11 alanine + 9 arginine + asparagine + 8 aspartate + 2 cysteine + 5 glutamate + 7 glutamine + 6 glycine + 123 H+ + histidine + 4 isoleucine + 20 leucine + 4 lysine + 5 methionine + 3 phenylalanine + 123 Pi + 9 proline + 8 serine + 6 threonine + 4 tyrosine + 11 valine  (cytosol) Closed in the default model.

10. MAR05267
   86 ATP + 172 H2O + mitoApo-[ACP] => 86 ADP + 3 alanine + arginine + asparagine + 13 aspartate + cysteine + 9 glutamate + 3 glutamine + 3 glycine + 100 H+ + histidine + 8 isoleucine + 10 leucine + 7 lysine + 5 methionine + 3 phenylalanine + 86 Pi + 5 proline + 3 serine + threonine + 4 tyrosine + 6 valine  (mitochondria) Closed in the default model.

11. MAR05268
   apoC1 + 82 ATP + 164 H2O => 82 ADP + 5 alanine + 4 arginine + asparagine + 4 aspartate + 8 glutamate + 3 glutamine + 3 glycine + 81 H+ + 4 isoleucine + 12 leucine + 9 lysine + 2 methionine + 4 phenylalanine + 82 Pi + 4 proline + 9 serine + 3 threonine + tryptophan + 7 valine  (cytosol) Closed in the default model.

12. MAR05269
   apoC2 + 100 ATP + 200 H2O => 100 ADP + 7 alanine + 2 arginine + asparagine + 4 aspartate + 8 glutamate + 8 glutamine + 5 glycine + 104 H+ + isoleucine + 15 leucine + 6 lysine + 3 methionine + 4 phenylalanine + 100 Pi + 5 proline + 9 serine + 10 threonine + tryptophan + 5 tyrosine + 7 valine  (cytosol) Closed in the default model.

13. MAR05270
   apoC3 + 98 ATP + 196 H2O => 98 ADP + 15 alanine + 4 arginine + 7 aspartate + 5 glutamate + 6 glutamine + 3 glycine + 100 H+ + histidine + 11 leucine + 6 lysine + 3 methionine + 4 phenylalanine + 98 Pi + 3 proline + 12 serine + 5 threonine + 3 tryptophan + 2 tyrosine + 9 valine  (cytosol) Closed in the default model.

14. MAR05271
   2673 ATP + fibrinogen + 5346 H2O => 2673 ADP + 134 alanine + 134 arginine + 138 asparagine + 176 aspartate + 48 cysteine + 186 glutamate + 110 glutamine + 262 glycine + 2747 H+ + 62 histidine + 104 isoleucine + 166 leucine + 154 lysine + 48 methionine + 98 phenylalanine + 2673 Pi + 114 proline + 278 serine + 182 threonine + 60 tryptophan + 98 tyrosine + 122 valine  (cytosol) Closed in the default model.

15. MAR05272
   2673 ATP + fibrinogen + 5346 H2O => 2673 ADP + 134 alanine + 134 arginine + 138 asparagine + 176 aspartate + 48 cysteine + 186 glutamate + 110 glutamine + 262 glycine + 2747 H+ + 62 histidine + 104 isoleucine + 166 leucine + 154 lysine + 48 methionine + 98 phenylalanine + 2673 Pi + 114 proline + 278 serine + 182 threonine + 60 tryptophan + 98 tyrosine + 122 valine  (lysosome)
   Genes: CTSA or CTSG or LGMN or CTSZ or CTSH or CTSC or CTSD or NAPSA or CTSL or CTSV or CTSK or CTSS or CTSB or TPP1 or CTSW or CTSF or CTSE or CTSO Closed in the default model.

16. MAR05273
   405 ATP + 810 H2O + haptoglobin => 405 ADP + 30 alanine + 9 arginine + 21 asparagine + 25 aspartate + 12 cysteine + 25 glutamate + 17 glutamine + 31 glycine + 411 H+ + 13 histidine + 18 isoleucine + 31 leucine + 35 lysine + 5 methionine + 8 phenylalanine + 405 Pi + 21 proline + 18 serine + 22 threonine + 8 tryptophan + 21 tyrosine + 36 valine  (cytosol) Closed in the default model.

17. MAR05274
   405 ATP + 810 H2O + haptoglobin => 405 ADP + 30 alanine + 9 arginine + 21 asparagine + 25 aspartate + 12 cysteine + 25 glutamate + 17 glutamine + 31 glycine + 411 H+ + 13 histidine + 18 isoleucine + 31 leucine + 35 lysine + 5 methionine + 8 phenylalanine + 405 Pi + 21 proline + 18 serine + 22 threonine + 8 tryptophan + 21 tyrosine + 36 valine  (lysosome)
   Genes: CTSA or CTSG or LGMN or CTSZ or CTSH or CTSC or CTSD or NAPSA or CTSL or CTSV or CTSK or CTSS or CTSB or TPP1 or CTSW or CTSF or CTSE or CTSO Closed in the default model.

18. MAR05275
   809 ATP + 1618 H2O + plasminogen => 809 ADP + 37 alanine + 42 arginine + 40 asparagine + 36 aspartate + 48 cysteine + 56 glutamate + 31 glutamine + 62 glycine + 810 H+ + 24 histidine + 22 isoleucine + 48 leucine + 49 lysine + 11 methionine + 21 phenylalanine + 809 Pi + 69 proline + 56 serine + 61 threonine + 19 tryptophan + 30 tyrosine + 48 valine  (cytosol) Closed in the default model.

19. MAR05276
   809 ATP + 1618 H2O + plasminogen => 809 ADP + 37 alanine + 42 arginine + 40 asparagine + 36 aspartate + 48 cysteine + 56 glutamate + 31 glutamine + 62 glycine + 810 H+ + 24 histidine + 22 isoleucine + 48 leucine + 49 lysine + 11 methionine + 21 phenylalanine + 809 Pi + 69 proline + 56 serine + 61 threonine + 19 tryptophan + 30 tyrosine + 48 valine  (lysosome)
   Genes: CTSA or CTSG or LGMN or CTSZ or CTSH or CTSC or CTSD or NAPSA or CTSL or CTSV or CTSK or CTSS or CTSB or TPP1 or CTSW or CTSF or CTSE or CTSO Closed in the default model.

20. MAR05277
   621 ATP + 1242 H2O + prothrombin => 621 ADP + 42 alanine + 44 arginine + 25 asparagine + 35 aspartate + 26 cysteine + 51 glutamate + 26 glutamine + 49 glycine + 634 H+ + 13 histidine + 22 isoleucine + 51 leucine + 29 lysine + 9 methionine + 21 phenylalanine + 621 Pi + 33 proline + 38 serine + 36 threonine + 14 tryptophan + 21 tyrosine + 37 valine  (cytosol) Closed in the default model.

21. MAR05278
   621 ATP + 1242 H2O + prothrombin => 621 ADP + 42 alanine + 44 arginine + 25 asparagine + 35 aspartate + 26 cysteine + 51 glutamate + 26 glutamine + 49 glycine + 634 H+ + 13 histidine + 22 isoleucine + 51 leucine + 29 lysine + 9 methionine + 21 phenylalanine + 621 Pi + 33 proline + 38 serine + 36 threonine + 14 tryptophan + 21 tyrosine + 37 valine  (lysosome)
   Genes: CTSA or CTSG or LGMN or CTSZ or CTSH or CTSC or CTSD or NAPSA or CTSL or CTSV or CTSK or CTSS or CTSB or TPP1 or CTSW or CTSF or CTSE or CTSO Closed in the default model.

22. MAR05279
   MAM00186c + 697 ATP + 1394 H2O => 697 ADP + 61 alanine + 27 arginine + 34 asparagine + 45 aspartate + 40 cysteine + 42 glutamate + 17 glutamine + 52 glycine + 699 H+ + 19 histidine + 15 isoleucine + 65 leucine + 58 lysine + 10 methionine + 28 phenylalanine + 697 Pi + 32 proline + 41 serine + 30 threonine + 8 tryptophan + 26 tyrosine + 48 valine  (cytosol) Closed in the default model.

23. MAR05280
   MAM00186l + 697 ATP + 1394 H2O => 697 ADP + 61 alanine + 27 arginine + 34 asparagine + 45 aspartate + 40 cysteine + 42 glutamate + 17 glutamine + 52 glycine + 699 H+ + 19 histidine + 15 isoleucine + 65 leucine + 58 lysine + 10 methionine + 28 phenylalanine + 697 Pi + 32 proline + 41 serine + 30 threonine + 8 tryptophan + 26 tyrosine + 48 valine  (lysosome)
   Genes: CTSA or CTSG or LGMN or CTSZ or CTSH or CTSC or CTSD or NAPSA or CTSL or CTSV or CTSK or CTSS or CTSB or TPP1 or CTSW or CTSF or CTSE or CTSO Closed in the default model.

24. MAR05281
   apoE + 316 ATP + 632 H2O => 316 ADP + 39 alanine + 34 arginine + asparagine + 11 aspartate + 2 cysteine + 40 glutamate + 32 glutamine + 18 glycine + 320 H+ + 2 histidine + 2 isoleucine + 41 leucine + 13 lysine + 8 methionine + 4 phenylalanine + 316 Pi + 8 proline + 14 serine + 12 threonine + 8 tryptophan + 4 tyrosine + 24 valine  (cytosol) Closed in the default model.

25. MAR05282
   apoE + 316 ATP + 632 H2O => 316 ADP + 39 alanine + 34 arginine + asparagine + 11 aspartate + 2 cysteine + 40 glutamate + 32 glutamine + 18 glycine + 320 H+ + 2 histidine + 2 isoleucine + 41 leucine + 13 lysine + 8 methionine + 4 phenylalanine + 316 Pi + 8 proline + 14 serine + 12 threonine + 8 tryptophan + 4 tyrosine + 24 valine  (lysosome)
   Genes: CTSA or CTSG or LGMN or CTSZ or CTSH or CTSC or CTSD or NAPSA or CTSL or CTSV or CTSK or CTSS or CTSB or TPP1 or CTSW or CTSF or CTSE or CTSO

26. MAR05283
   apoA1 + 266 ATP + 532 H2O => 266 ADP + 23 alanine + 17 arginine + 5 asparagine + 16 aspartate + 30 glutamate + 19 glutamine + 11 glycine + 273 H+ + 6 histidine + 41 leucine + 22 lysine + 4 methionine + 8 phenylalanine + 266 Pi + 10 proline + 16 serine + 12 threonine + 5 tryptophan + 7 tyrosine + 15 valine  (cytosol) Closed in the default model.

27. MAR05284
   apoA1 + 266 ATP + 532 H2O => 266 ADP + 23 alanine + 17 arginine + 5 asparagine + 16 aspartate + 30 glutamate + 19 glutamine + 11 glycine + 273 H+ + 6 histidine + 41 leucine + 22 lysine + 4 methionine + 8 phenylalanine + 266 Pi + 10 proline + 16 serine + 12 threonine + 5 tryptophan + 7 tyrosine + 15 valine  (lysosome)
   Genes: CTSA or CTSG or LGMN or CTSZ or CTSH or CTSC or CTSD or NAPSA or CTSL or CTSV or CTSK or CTSS or CTSB or TPP1 or CTSW or CTSF or CTSE or CTSO Closed in the default model.

28. MAR05285
   284 ATP + 568 H2O + STAR => 284 ADP + 21 alanine + 20 arginine + 11 asparagine + 10 aspartate + 5 cysteine + 22 glutamate + 17 glutamine + 21 glycine + 277 H+ + 6 histidine + 10 isoleucine + 31 leucine + 19 lysine + 12 methionine + 6 phenylalanine + 284 Pi + 12 proline + 20 serine + 12 threonine + 5 tryptophan + 4 tyrosine + 21 valine  (lysosome)
   Genes: CTSA or CTSG or LGMN or CTSZ or CTSH or CTSC or CTSD or NAPSA or CTSL or CTSV or CTSK or CTSS or CTSB or TPP1 or CTSW or CTSF or CTSE or CTSO Closed in the default model.

29. MAR05286
   192 ATP + GM2A + 384 H2O => 192 ADP + 10 alanine + 4 arginine + 3 asparagine + 9 aspartate + 8 cysteine + 11 glutamate + 4 glutamine + 13 glycine + 197 H+ + 3 histidine + 12 isoleucine + 28 leucine + 11 lysine + 4 methionine + 5 phenylalanine + 192 Pi + 19 proline + 20 serine + 10 threonine + 3 tryptophan + 4 tyrosine + 12 valine  (lysosome)
   Genes: CTSA or CTSG or LGMN or CTSZ or CTSH or CTSC or CTSD or NAPSA or CTSL or CTSV or CTSK or CTSS or CTSB or TPP1 or CTSW or CTSF or CTSE or CTSO Closed in the default model.

30. MAR05287
   apocytochrome-C + 324 ATP + 648 H2O => 324 ADP + 38 alanine + 23 arginine + 5 asparagine + 14 aspartate + 6 cysteine + 15 glutamate + 7 glutamine + 28 glycine + 316 H+ + 10 histidine + 6 isoleucine + 37 leucine + 14 lysine + 14 methionine + 10 phenylalanine + 324 Pi + 26 proline + 25 serine + 10 threonine + 3 tryptophan + 14 tyrosine + 20 valine  (lysosome)
   Genes: CTSA or CTSG or LGMN or CTSZ or CTSH or CTSC or CTSD or NAPSA or CTSL or CTSV or CTSK or CTSS or CTSB or TPP1 or CTSW or CTSF or CTSE or CTSO Closed in the default model.

31. MAR05288, EC 4.2.1.134
   349 ATP + glycogenin + 698 H2O => 349 ADP + 22 alanine + 12 arginine + 12 asparagine + 26 aspartate + 6 cysteine + 15 glutamate + 14 glutamine + 18 glycine + 360 H+ + 9 histidine + 12 isoleucine + 39 leucine + 18 lysine + 8 methionine + 20 phenylalanine + 349 Pi + 15 proline + 31 serine + 25 threonine + 7 tryptophan + 13 tyrosine + 28 valine  (cytosol)
   Genes: HACD1 or HACD2
   Evidence: PMID 10395894, 10721716, 15489334, 8602861, 8661012 Closed in the default model.

32. MAR05290
   apoB48 + 4562 ATP + 9124 H2O => 4562 ADP + 276 alanine + 150 arginine + 245 asparagine + 234 aspartate + 24 cysteine + 297 glutamate + 231 glutamine + 207 glycine + 4587 H+ + 114 histidine + 287 isoleucine + 536 leucine + 356 lysine + 79 methionine + 224 phenylalanine + 4562 Pi + 171 proline + 393 serine + 299 threonine + 37 tryptophan + 153 tyrosine + 250 valine  (lysosome)
   Genes: CTSA or CTSG or LGMN or CTSZ or CTSH or CTSC or CTSD or NAPSA or CTSL or CTSV or CTSK or CTSS or CTSB or TPP1 or CTSW or CTSF or CTSE or CTSO

33. MAR05291
   474 ATP + 948 H2O + LPL => 474 ADP + 34 alanine + 22 arginine + 20 asparagine + 22 aspartate + 10 cysteine + 31 glutamate + 13 glutamine + 32 glycine + 470 H+ + 16 histidine + 25 isoleucine + 38 leucine + 35 lysine + 7 methionine + 21 phenylalanine + 474 Pi + 20 proline + 43 serine + 25 threonine + 9 tryptophan + 17 tyrosine + 35 valine  (lysosome) Closed in the default model.

34. MAR09817
   104 ATP + 208 H2O + thioredoxin => 104 ADP + 8 alanine + 3 asparagine + 7 aspartate + 5 cysteine + 10 glutamate + 5 glutamine + 5 glycine + 109 H+ + histidine + 4 isoleucine + 6 leucine + 12 lysine + 3 methionine + 9 phenylalanine + 104 Pi + 3 proline + 7 serine + 4 threonine + tryptophan + tyrosine + 11 valine  (cytosol) Closed in the default model.

35. MAR09818
   165 ATP + 330 H2O + mitothioredoxin => 165 ADP + 11 alanine + 9 arginine + 4 asparagine + 12 aspartate + 3 cysteine + 6 glutamate + 10 glutamine + 10 glycine + 163 H+ + 3 histidine + 9 isoleucine + 15 leucine + 11 lysine + 4 methionine + 6 phenylalanine + 165 Pi + 12 proline + 8 serine + 12 threonine + 2 tryptophan + 2 tyrosine + 17 valine  (cytosol) Closed in the default model.